One subsystem of Neisseria_meningitidis_MC58_SEED_model (yw595/SEED), a genome-scale metabolic model of Neisseria meningitidis MC58: 4 reactions and 3 genes.

- Phosphate + Acetyl-CoA + H+ ⇌ CoA + Acetylphosphate in the cytosol. Acetyl-CoA:orthophosphate acetyltransferase (EC 2.3.1.8), encoded by peg.608.
- ATP + dGMP ⇌ ADP + dGDP in the cytosol. ATP:(d)GMP phosphotransferase (EC 2.7.4.8), encoded by peg.1600.
- ATP + GMP ⇌ ADP + GDP in the cytosol. ATP:(d)GMP phosphotransferase (EC 2.7.4.8), encoded by peg.1600.
- Glyceraldehyde3-phosphate ⇌ Glycerone-phosphate in the cytosol. D-Glyceraldehyde-3-phosphate ketol-isomerase (EC 5.3.1.1), encoded by peg.1817.

Genes: peg.608, peg.1600, peg.1817

Subsystem: MLST